Citrate cycle (TCA cycle) in an organism or community that the file does not name
Subsystem of E. lenta ATCC 25559 (complicatedZ/CGP), a genome-scale metabolic model of an organism or community that the file does not name. It holds 9 reactions and 11 genes.
The model file names no subsystems; reactions are grouped by the subsystem or pathway that their identifiers have in BiGG, VMH, KEGG or MetaCyc, so a group may be only a fragment of its pathway.

reaction | equation | compartment | EC | gene rule | PMID
rxn00250_c0: Pyruvate:carbon-dioxide ligase (ADP-forming) | ATP + Pyruvate + H2CO3 => ADP + Phosphate + Oxaloacetate + H+ | cytosol | 6.4.1.1 | BGFGDJBK_03030 | -
rxn00248_c0: (S)-malate:NAD+ oxidoreductase | NAD + L-Malate <=> NADH + Oxaloacetate + H+ | cytosol | 1.1.1.299, 1.1.1.37 | BGFGDJBK_01752 | -
rxn00256_c0: acetyl-CoA:oxaloacetate C-acetyltransferase (thioester-hydrolysing) | H2O + Acetyl-CoA + Oxaloacetate => CoA + H+ + Citrate | cytosol | 2.3.3.1, 2.3.3.16, 2.3.3.3 | BGFGDJBK_01667 | -
rxn00974_c0: citrate hydro-lyase (cis-aconitate-forming) | Citrate <=> H2O + cis-Aconitate | cytosol | 4.2.1.3, 4.2.1.4 | BGFGDJBK_00438 | -
rxn01388_c0: isocitrate hydro-lyase (cis-aconitate-forming) | Isocitrate <=> H2O + cis-Aconitate | cytosol | 4.2.1.3 | BGFGDJBK_00438 | -
rxn00799_c0: (S)-malate hydro-lyase (fumarate-forming) | L-Malate <=> H2O + Fumarate | cytosol | 4.2.1.2 | BGFGDJBK_01756 or BGFGDJBK_01755 | -
rxn01387_c0: Isocitrate:NADP+ oxidoreductase (decarboxylating) | NADP + Isocitrate <=> NADPH + H+ + Oxalosuccinate | cytosol | 1.1.1.42 | BGFGDJBK_01258 | -
rxn00199_c0: oxalosuccinate carboxy-lyase (2-oxoglutarate-forming) | H+ + Oxalosuccinate => CO2 + 2-Oxoglutarate | cytosol | 1.1.1.42, 4.1.1.- | BGFGDJBK_01258 | -
rxn14048_c0: 2-oxoglutarate:ferredoxin oxidoreductase (decarboxylating) | CoA + 2-Oxoglutarate + 2 Oxidizedferredoxin => CO2 + H+ + Succinyl-CoA + 2 Reducedferredoxin | cytosol | 1.2.7.3 | BGFGDJBK_00188 or BGFGDJBK_00190 or BGFGDJBK_00187 or BGFGDJBK_00189 | -